Pathway: Novobiocin biosynthesis - Yersinia pestis D182038
KEGG pathway ypx00401
Organism: Yersinia pestis D182038 (Prokaryotes > Bacteria > Enterobacteria > Yersinia)
Projected from a reference pathway through KEGG orthologs, so not all of it need apply to this organism.
Class: Metabolism > Biosynthesis of other secondary metabolites

## Reactions
* L-Tyrosine <=> 3-(4-Hydroxyphenyl)pyruvate. L-Tyrosine + 2-Oxoglutarate <=> 3-(4-Hydroxyphenyl)pyruvate + L-Glutamate (R00734, EC 2.6.1.1, 2.6.1.57, 2.6.1.9). Catalysed by aspartate aminotransferase: aspC (YPD8_0895); histidinol-phosphate aminotransferase: hisC (YPD8_1569); aromatic-amino-acid transaminase: tyrB (YPD8_0283).
* Prephenate => 3-(4-Hydroxyphenyl)pyruvate. Prephenate + NAD+ <=> 3-(4-Hydroxyphenyl)pyruvate + CO2 + NADH + H+ (R01728, EC 1.3.1.12). Catalysed by chorismate mutase / prephenate dehydrogenase: tyrA (YPD8_2873).
